One subsystem of ML_bin_26_pep (JianfengLiu1/Biohydrogen_GEMs_iMeta), a genome-scale metabolic model of an organism or community that the file does not name: 12 reactions and 7 genes.
The model file names no subsystems; reactions are grouped by the subsystem or pathway that their identifiers have in BiGG, VMH, KEGG or MetaCyc, so a group may be only a fragment of its pathway.

reaction | equation | compartment | EC | gene rule | PMID
Cadmium (+2) transport in via permease (no H+) | Cadmium [periplasm] → Cadmium [cytosol] | several | - | - | -
Hydrogen sulfide oxidation | Hydrogen sulfide + 2 O2 → 2 H+ + Sulfate | cytosol | - | none (spontaneous) | -
Magnesium (Mg+2) ABC transporter (ubtake, periplasm) | ATP [cytosol] + H2O [cytosol] + Magnesium [periplasm] → ADP [cytosol] + H+ [cytosol] + Magnesium [cytosol] + Phosphate [cytosol] | several | 3.6.3.2 | ML_bin_26_GM001222 | -
Ammonia reversible transport (periplasm) | Ammonium [periplasm] ⇌ Ammonium [cytosol] | several | - | none (spontaneous) | -
NO transport (diffusion) | Nitric oxide [periplasm] ⇌ Nitric oxide [cytosol] | several | - | none (spontaneous) | -
O2 transport via diffusion (periplasm) | O2 [periplasm] ⇌ O2 [cytosol] | several | - | none (spontaneous) | -
Phosphate reversible transport via symport (periplasm) | H+ [periplasm] + Phosphate [periplasm] → H+ [cytosol] + Phosphate [cytosol] | several | - | ML_bin_26_GM000296 | -
Phosphate transport via ABC system (uptake, periplasm) | ATP [cytosol] + H2O [cytosol] + Phosphate [periplasm] → ADP [cytosol] + H+ [cytosol] + 2 Phosphate [cytosol] | several | 3.6.3.27 | ML_bin_26_GM000509 | -
Chloride transport out via proton antiport (2:1) (periplasm) | 2 Chloride [cytosol] + H+ [periplasm] → 2 Chloride [periplasm] + H+ [cytosol] | several | - | ML_bin_26_GM001756 | -
Chloride ion transport in via diffusion (periplasm) | Chloride [periplasm] → Chloride [cytosol] | several | - | - | -
Zinc (Zn+2) ABC transporter, efflux (periplasm) | ATP [cytosol] + H2O [cytosol] + Zinc [cytosol] → ADP [cytosol] + H+ [cytosol] + Phosphate [cytosol] + Zinc [periplasm] | several | 3.6.3.5 | ML_bin_26_GM001764 | -
Zinc (Zn+2) transport via ABC system (periplasm) | ATP [cytosol] + H2O [cytosol] + Zinc [periplasm] → ADP [cytosol] + H+ [cytosol] + Phosphate [cytosol] + Zinc [cytosol] | several | 3.6.3.5 | ML_bin_26_GM001900 or (ML_bin_26_GM001899 and ML_bin_26_GM001900) | -

Genes: ML_bin_26_GM001756, ML_bin_26_GM001222, ML_bin_26_GM000296, ML_bin_26_GM000509, ML_bin_26_GM001764, ML_bin_26_GM001900, ML_bin_26_GM001899

Subsystem: Inorganic Ion Transport and Metabolism